Pathway: Secondary bile acid biosynthesis - Helicobacter pylori UM032
KEGG pathway hpyr00121
Organism: Helicobacter pylori UM032 (Prokaryotes > Bacteria > Campylobacterota > Helicobacter)
The steps and any description are KEGG's general ones. This genome's genes are matched to them by orthology.
Class: Metabolism > Lipid metabolism

The secondary bile acids are derived from the primary bile acids by the enzymatic action of intestinal bacteria through the process of deconjugation and dehydroxylation. The secondary bile acids in humans include deoxycholic acid and lithocholic acid, formed from the 7alpha-dehydroxylation of cholic acid and chenodeoxycholic acid, respectively.

Genes
* K747_10870: 7-alpha-hydroxysteroid dehydrogenase [K00076; EC 1.1.1.159]
